Pathway: Streptomycin biosynthesis - Bacillus amyloliquefaciens LL3
KEGG pathway bql00521
Organism: Bacillus amyloliquefaciens LL3 (Prokaryotes > Bacteria > Bacilli > Bacillus)
Genes are placed on KEGG's reference pathway by orthology. The organism may not use every step.
Class: Metabolism > Biosynthesis of other secondary metabolites

dTDP-L-Rha biosynthesis, Glc-1P => dTDP-L-Rha (module M00793, complete in this genome):
1) D-Glucose 1-phosphate => dTDP-glucose. dTTP + D-Glucose 1-phosphate <=> Diphosphate + dTDP-glucose (R02328, EC 2.7.7.24). Catalysed by glucose-1-phosphate thymidylyltransferase: spsI (LL3_03930).
2) dTDP-glucose => dTDP-4-oxo-6-deoxy-D-glucose. dTDP-glucose <=> dTDP-4-oxo-6-deoxy-D-glucose + H2O (R06513, EC 4.2.1.46). Catalysed by dTDP-glucose 4,6-dehydratase: spsJ (LL3_03929).
3) dTDP-4-oxo-6-deoxy-D-glucose <=> dTDP-4-dehydro-beta-L-rhamnose (R06514, EC 5.1.3.13). Catalysed by dTDP-4-dehydrorhamnose 3,5-epimerase: spsL (LL3_03927).
4) dTDP-4-dehydro-beta-L-rhamnose => dTDP-L-rhamnose. dTDP-L-rhamnose + NADP+ <=> dTDP-4-dehydro-beta-L-rhamnose + NADPH + H+ (R02777, EC 1.1.1.133). Catalysed by dTDP-4-dehydrorhamnose reductase: spsK (LL3_03928).

Further reactions:
* D-Glucose 1-phosphate <=> D-Glucose 6-phosphate (R08639, EC 5.4.2.2). Catalysed by phosphoglucomutase: pgcA (LL3_01012).
* 1D-myo-Inositol 3-phosphate => myo-Inositol. 1D-myo-Inositol 3-phosphate + H2O <=> myo-Inositol + Orthophosphate (R01187, EC 3.1.3.25). Catalysed by myo-inositol-1(or 4)-monophosphatase: yktc (LL3_00158), suhB (LL3_01576).
* myo-Inositol => 2,4,6/3,5-Pentahydroxycyclohexanone. myo-Inositol + NAD+ <=> 2,4,6/3,5-Pentahydroxycyclohexanone + NADH + H+ (R01183, EC 1.1.1.18). Catalysed by myo-inositol 2-dehydrogenase / D-chiro-inositol 1-dehydrogenase: iolG (LL3_04105).
* D-Glucose => D-Glucose 6-phosphate. ATP + D-Glucose <=> ADP + D-Glucose 6-phosphate (R00299, EC 2.7.1.2). Catalysed by glucokinase: glcK (LL3_02682).

Modules complete in this genome:
* dTDP-L-Rha biosynthesis, Glc-1P => dTDP-L-Rha (M00793)
